Organism: Homo sapiens
Category: Metabolic

Steps
1. NADH + Dihydroxyacetone phosphate + Hydrogen Ion => NAD + Glycerol 3-phosphate; catalyst: Glycerol-3-phosphate dehydrogenase [NAD(+)], cytoplasmic (GPD1)
2. Octanoyl-CoA + Glycerol 3-phosphate => Coenzyme A + LPA(8:0/0:0); catalyst: Glycerol-3-phosphate acyltransferase 1, mitochondrial (GPAM)
3. LPA(8:0/0:0) + Tridecanoyl-CoA => Coenzyme A + PA(8:0/13:0); catalyst: 1-acyl-sn-glycerol-3-phosphate acyltransferase alpha (AGPAT1)
4. Water + PA(8:0/13:0) => DG(8:0/13:0/0:0) + Phosphate; catalyst: Phosphatidate phosphatase LPIN1 (LPIN1)
5. DG(8:0/13:0/0:0) + Isoheptadecanoyl-CoA => Coenzyme A + TG(8:0/13:0/i-17:0); catalyst: Diacylglycerol O-acyltransferase 1 (DGAT1)

Linked pathways
Glycolysis via Dihydroxyacetone phosphate

Proteins
Glycerol-3-phosphate acyltransferase 1, mitochondrial (GPAM, Q9HCL2); Glycerol-3-phosphate dehydrogenase [NAD(+)], cytoplasmic (GPD1, P21695); 1-acyl-sn-glycerol-3-phosphate acyltransferase alpha (AGPAT1, Q99943); Diacylglycerol O-acyltransferase 1 (DGAT1, O75907); Phosphatidate phosphatase LPIN1 (LPIN1, Q14693)

Metabolites
Coenzyme A; DG(8:0/13:0/0:0); Dihydroxyacetone phosphate; Glycerol 3-phosphate; Hydrogen Ion; Isoheptadecanoyl-CoA; LPA(8:0/0:0); NAD; NADH; Octanoyl-CoA; PA(8:0/13:0); Phosphate; TG(8:0/13:0/i-17:0); Tridecanoyl-CoA; Water

Summary
A triglyceride (TG, triacylglycerol, TAG, or triacylglyceride) is an ester derived from glycerol and three fatty acids. Triglycerides are the main constituents of body fat in humans and other animals, as well as vegetable fat. They are also present in the blood to enable the bidirectional transference of adipose fat and blood glucose from the liver, and are a major component of human skin oils. (Wikipedia) De novo biosynthesis of triglycerides is also known as the phosphatidic acid pathway, and it is mainly associated with the liver and adipose tissue. All membrane-localized enzymes are coloured dark green in the image. First, dihydroxyacetone phosphate (or glycerone phosphate) from glycolysis is used by the cytosolic enzyme glycerol-3-phosphate dehydrogenase [NAD(+)] to synthesize sn-glycerol 3-phosphate. Second, the mitochondrial outer membrane enzyme glycerol-3-phosphate acyltransferase esterifies an acyl-group to the sn-1 position of sn-glycerol 3-phosphate to form 1-acyl-sn-glycerol 3-phosphate (lysophosphatidic acid or LPA). The next three steps are localized to the endoplasmic reticulum membrane. The enzyme 1-acyl-sn-glycerol-3-phosphate acyltransferase converts LPA into phosphatidic acid (1,2-diacyl-sn-glycerol 3-phosphate) by esterifying an acyl-group to the sn-2 position of the glycerol backbone. Next, magnesium-dependent phosphatidate phosphatase catalyzes the conversion of phosphatidic acid into diacylglycerol. Last, the enzyme diacylglycerol O-acyltransferase synthesizes triacylglycerol from diacylglycerol and a fatty acyl-CoA.

References
PMID 18238778, PMID 21873652, PMID 16214399, PMID 8944226, PMID 24549054, PMID 7772607, PMID 14702039, PMID 17974005

Pathway: De Novo Triacylglycerol Biosynthesis TG(8:0/13:0/i-17:0) (SMP0037195, PW038098)